Nucleotide sugar metabolism in Clostridium clostridioforme 90A8
Subsystem of AGORA2 Clostridium clostridioforme 90A8, a genome-scale metabolic model of Clostridium clostridioforme 90A8, version 2.01. It holds 5 reactions and 11 genes.

reaction | equation | compartment | EC | gene rule | PMID
CDP-3,6-dideoxy-D-glucose 2-epimerase | CDP-3,6-dideoxy-D-glucose <=> CDP-3,6-dideoxy-D-mannose | cytosol | - | WP_002584019.1 or HMPREF1090_RS17905 | -
Glucose-1-Phosphate Thymidylyltransferase | dTTP + D-Glucose 1-phosphate + H+ => dTDP-glucose(2-) + Diphosphate | cytosol | 2.7.7.24 | HMPREF1090_RS27665 or WP_002585745.1 | -
DTDPglucose 4, 6-Dehydratase | dTDP-glucose(2-) => dTDP-4-dehydro-6-deoxy-alpha-D-glucose(2-) + H2O | cytosol | 4.2.1.46 | WP_002585746.1 or HMPREF1090_RS18085 or HMPREF1090_RS28225 or HMPREF1090_RS27670 | -
GDPglucose:D-glucose-6-phosphate 1-alpha-D-glucosyltransferase | D-Glucose 6-phosphate + GDP-glucose <=> GDP + H+ + alpha,alpha-Trehalose 6-phosphate | cytosol | - | WP_002593490.1 | -
ADP:D-ribose-5-phosphate adenylyltransferase | ADP + H+ + alpha-D-Ribose 5-phosphate <=> ADPribose + phosphate | cytosol | - | HMPREF1090_RS08205 or WP_002587319.1 | -